Glycerophospholipid metabolism in an organism or community that the file does not name
Subsystem of CP022561 (sDiegoMart/coralme), a genome-scale metabolic model of an organism or community that the file does not name. It holds 117 reactions and 19 genes.
The model file names no subsystems; reactions are grouped by the subsystem or pathway that their identifiers have in BiGG, VMH, KEGG or MetaCyc, so a group may be only a fragment of its pathway.

1. Acyl-(acyl carrier protein):phosphate acyltransferase (C12:0), EC 2.3.1.15
   Phosphate + H+ + Dodecanoyl-ACP (n-C12:0ACP) -> Acyl carrier protein + Dodecanoly-phosphate (n-C12:0)  (cytosol)
   Genes: G_PA14_25670 and G_PA14_25640

2. Acyl-phosphate:glycerol-3-phosphate acyltransferase (C12:0), EC 2.3.1.15
   Dodecanoly-phosphate (n-C12:0) + Glycerol 3-phosphate -> Phosphate + H+ + 1-dodecanoyl-sn-glycerol 3-phosphate  (cytosol)
   Genes: G_PA14_07580

3. 1-tetradecanoyl-sn-glycerol 3-phosphate O-acyltransferase (n-C12:0), EC 2.3.1.51
   Dodecanoyl-ACP (n-C12:0ACP) + 1-dodecanoyl-sn-glycerol 3-phosphate -> Acyl carrier protein + 1,2-didodecanoyl-sn-glycerol 3-phosphate  (cytosol)
   Genes: G_PA14_00060 or G_PA14_56570

4. CDP-diacylglycerol synthetase (n-C12:0), EC 2.7.7.41
   H+ + CTP + 1,2-didodecanoyl-sn-glycerol 3-phosphate -> Diphosphate + CDP-1,2-didodecanoylglycerol  (cytosol)
   Genes: G_PA14_17120

5. Phosphatidylglycerol synthase (n-C12:0), EC 2.7.8.5
   Glycerol 3-phosphate + CDP-1,2-didodecanoylglycerol -> H+ + CMP + Phosphatidylglycerophosphate (didodecanoyl, n-C12:0)  (cytosol)
   Genes: G_PA14_30670

6. Phosphatidylglycerol phosphate phosphatase (n-C14:0), EC 3.1.3.27
   H2O + Phosphatidylglycerophosphate (didodecanoyl, n-C12:0) -> Phosphate + Phosphatidylglycerol (didodecanoyl, n-C12:0)  (cytosol)
   Genes: G_PA14_11470

7. Phosphatidylserine syntase (n-C12:0), EC 2.7.8.8
   L-Serine + CDP-1,2-didodecanoylglycerol -> H+ + CMP + Phosphatidylserine (didodecanoyl, n-C12:0)  (cytosol)
   Genes: G_PA14_62120

8. Phosphatidylserine decarboxylase (n-C12:0), EC 4.1.1.65
   H+ + Phosphatidylserine (didodecanoyl, n-C12:0) -> Phosphatidylethanolamine (didodecanoyl, n-C12:0) + CO2  (cytosol)
   Genes: G_PA14_65500

9. Acyl-(acyl carrier protein):phosphate acyltransferase (C14:0), EC 2.3.1.15
   Phosphate + H+ + Myristoyl-ACP (n-C14:0ACP) -> Acyl carrier protein + Tetradecanoyl-phosphate (n-C14:0)  (cytosol)
   Genes: G_PA14_25670 and G_PA14_25640

10. Acyl-phosphate:glycerol-3-phosphate acyltransferase (C14:0), EC 2.3.1.15
   Tetradecanoyl-phosphate (n-C14:0) + Glycerol 3-phosphate -> Phosphate + H+ + 1-tetradecanoyl-sn-glycerol 3-phosphate  (cytosol)
   Genes: G_PA14_07580

11. 1-tetradecanoyl-sn-glycerol 3-phosphate O-acyltransferase (n-C14:0), EC 2.3.1.51
   Myristoyl-ACP (n-C14:0ACP) + 1-tetradecanoyl-sn-glycerol 3-phosphate -> Acyl carrier protein + 1,2-ditetradecanoyl-sn-glycerol 3-phosphate  (cytosol)
   Genes: G_PA14_00060 or G_PA14_56570

12. CDP-diacylglycerol synthetase (n-C14:0), EC 2.7.7.41
   H+ + CTP + 1,2-ditetradecanoyl-sn-glycerol 3-phosphate -> Diphosphate + CDP-1,2-ditetradecanoylglycerol  (cytosol)
   Genes: G_PA14_17120

13. Phosphatidylglycerol synthase (n-C14:0), EC 2.7.8.5
   Glycerol 3-phosphate + CDP-1,2-ditetradecanoylglycerol -> H+ + CMP + Phosphatidylglycerophosphate (ditetradecanoyl, n-C14:0)  (cytosol)
   Genes: G_PA14_30670

14. Phosphatidylserine syntase (n-C14:0), EC 2.7.8.8
   L-Serine + CDP-1,2-ditetradecanoylglycerol -> H+ + CMP + Phosphatidylserine (ditetradecanoyl, n-C14:0)  (cytosol)
   Genes: G_PA14_62120

15. Phosphatidylserine decarboxylase (n-C14:0), EC 4.1.1.65
   H+ + Phosphatidylserine (ditetradecanoyl, n-C14:0) -> Phosphatidylethanolamine (ditetradecanoyl, n-C14:0) + CO2  (cytosol)
   Genes: G_PA14_65500

16. Acyl-(acyl carrier protein):phosphate acyltransferase (C14:1), EC 2.3.1.15
   Phosphate + H+ + Cis-tetradec-7-enoyl-[acyl-carrier protein] (n-C14:1) -> Acyl carrier protein + Tetradecanoyl-phosphate (n-C14:1)  (cytosol)
   Genes: G_PA14_25670 and G_PA14_25640

17. Acyl-phosphate:glycerol-3-phosphate acyltransferase (C14:1), EC 2.3.1.15
   Tetradecanoyl-phosphate (n-C14:1) + Glycerol 3-phosphate -> Phosphate + H+ + 1-tetradec-7-enoyl-sn-glycerol 3-phosphate  (cytosol)
   Genes: G_PA14_07580

18. 1-tetradec-7-enoyl-sn-glycerol 3-phosphate O-acyltransferase (n-C14:1), EC 2.3.1.51
   Cis-tetradec-7-enoyl-[acyl-carrier protein] (n-C14:1) + 1-tetradec-7-enoyl-sn-glycerol 3-phosphate -> Acyl carrier protein + 1,2-ditetradec-7-enoyl-sn-glycerol 3-phosphate  (cytosol)
   Genes: G_PA14_00060 or G_PA14_56570

19. CDP-diacylglycerol synthetase (n-C14:1), EC 2.7.7.41
   H+ + CTP + 1,2-ditetradec-7-enoyl-sn-glycerol 3-phosphate -> Diphosphate + CDP-1,2-ditetradec-7-enoylglycerol  (cytosol)
   Genes: G_PA14_17120

20. Phosphatidylglycerol synthase (n-C14:1), EC 2.7.8.5
   Glycerol 3-phosphate + CDP-1,2-ditetradec-7-enoylglycerol -> H+ + CMP + Phosphatidylglycerophosphate (ditetradec-7-enoyl, n-C14:1)  (cytosol)
   Genes: G_PA14_30670

21. Phosphatidylserine syntase (n-C14:1), EC 2.7.8.8
   L-Serine + CDP-1,2-ditetradec-7-enoylglycerol -> H+ + CMP + Phosphatidylserine (ditetradec-7-enoyl, n-C14:1)  (cytosol)
   Genes: G_PA14_62120

22. Phosphatidylserine decarboxylase (n-C14:1), EC 4.1.1.65
   H+ + Phosphatidylserine (ditetradec-7-enoyl, n-C14:1) -> Phosphatidylethanolamine (ditetradec-7-enoyl, n-C14:1) + CO2  (cytosol)
   Genes: G_PA14_65500

23. Acyl-(acyl carrier protein):phosphate acyltransferase (C16:0), EC 2.3.1.15
   Phosphate + H+ + Palmitoyl-ACP (n-C16:0ACP) -> Acyl carrier protein + Hexadecanoyl-phosphate (n-C16:0)  (cytosol)
   Genes: G_PA14_25670 and G_PA14_25640

24. Acyl-phosphate:glycerol-3-phosphate acyltransferase (C16:0), EC 2.3.1.15
   Hexadecanoyl-phosphate (n-C16:0) + Glycerol 3-phosphate -> Phosphate + H+ + 1-hexadecanoyl-sn-glycerol 3-phosphate  (cytosol)
   Genes: G_PA14_07580

25. 1-hexadecanoyl-sn-glycerol 3-phosphate O-acyltransferase (n-C16:0), EC 2.3.1.51
   Palmitoyl-ACP (n-C16:0ACP) + 1-hexadecanoyl-sn-glycerol 3-phosphate -> Acyl carrier protein + 1,2-dihexadecanoyl-sn-glycerol 3-phosphate  (cytosol)
   Genes: G_PA14_00060 or G_PA14_56570

26. CDP-diacylglycerol synthetase (n-C16:0), EC 2.7.7.41
   H+ + CTP + 1,2-dihexadecanoyl-sn-glycerol 3-phosphate -> Diphosphate + CDP-1,2-dihexadecanoylglycerol  (cytosol)
   Genes: G_PA14_17120

27. Phosphatidylglycerol synthase (n-C16:0), EC 2.7.8.5
   Glycerol 3-phosphate + CDP-1,2-dihexadecanoylglycerol -> H+ + CMP + Phosphatidylglycerophosphate (dihexadecanoyl, n-C16:0)  (cytosol)
   Genes: G_PA14_30670

28. Phosphatidylglycerol phosphate phosphatase (n-C16:0), EC 3.1.3.27
   H2O + Phosphatidylglycerophosphate (dihexadecanoyl, n-C16:0) -> Phosphate + Phosphatidylglycerol (dihexadecanoyl, n-C16:0)  (cytosol)
   Genes: G_PA14_11470

29. Phosphatidylserine syntase (n-C16:0), EC 2.7.8.8
   L-Serine + CDP-1,2-dihexadecanoylglycerol -> H+ + CMP + Phosphatidylserine (dihexadecanoyl, n-C16:0)  (cytosol)
   Genes: G_PA14_62120

30. Phosphatidylserine decarboxylase (n-C16:0), EC 4.1.1.65
   H+ + Phosphatidylserine (dihexadecanoyl, n-C16:0) -> Phosphatidylethanolamine (dihexadecanoyl, n-C16:0) + CO2  (cytosol)
   Genes: G_PA14_65500

31. Acyl-(acyl carrier protein):phosphate acyltransferase (C16:1), EC 2.3.1.15
   Phosphate + H+ + Cis-hexadec-9-enoyl-[acyl-carrier protein] (n-C16:1) -> Acyl carrier protein + Hexadecanoyl-phosphate (n-C16:1)  (cytosol)
   Genes: G_PA14_25670 and G_PA14_25640

32. Acyl-phosphate:glycerol-3-phosphate acyltransferase (C16:1), EC 2.3.1.15
   Hexadecanoyl-phosphate (n-C16:1) + Glycerol 3-phosphate -> Phosphate + H+ + 1-hexadec-9-enoyl-sn-glycerol 3-phosphate  (cytosol)
   Genes: G_PA14_07580

33. 1-hexadec-7-enoyl-sn-glycerol 3-phosphate O-acyltransferase (n-C16:1), EC 2.3.1.51
   Cis-hexadec-9-enoyl-[acyl-carrier protein] (n-C16:1) + 1-hexadec-9-enoyl-sn-glycerol 3-phosphate -> Acyl carrier protein + 1,2-dihexadec-9-enoyl-sn-glycerol 3-phosphate  (cytosol)
   Genes: G_PA14_00060 or G_PA14_56570

34. CDP-diacylglycerol synthetase (n-C16:1), EC 2.7.7.41
   H+ + CTP + 1,2-dihexadec-9-enoyl-sn-glycerol 3-phosphate -> Diphosphate + CDP-1,2-dihexadec-9-enoylglycerol  (cytosol)
   Genes: G_PA14_17120

35. Phosphatidylglycerol synthase (n-C16:1), EC 2.7.8.5
   Glycerol 3-phosphate + CDP-1,2-dihexadec-9-enoylglycerol -> H+ + CMP + Phosphatidylglycerophosphate (dihexadec-9-enoyl, n-C16:1)  (cytosol)
   Genes: G_PA14_30670

36. Phosphatidylglycerol phosphate phosphatase (n-C16:1), EC 3.1.3.27
   H2O + Phosphatidylglycerophosphate (dihexadec-9-enoyl, n-C16:1) -> Phosphate + Phosphatidylglycerol (dihexadec-9-enoyl, n-C16:1)  (cytosol)
   Genes: G_PA14_11470

37. Phosphatidylserine syntase (n-C16:1), EC 2.7.8.8
   L-Serine + CDP-1,2-dihexadec-9-enoylglycerol -> H+ + CMP + Phosphatidylserine (dihexadec-9-enoyl, n-C16:1)  (cytosol)
   Genes: G_PA14_62120

38. Phosphatidylserine decarboxylase (n-C16:1), EC 4.1.1.65
   H+ + Phosphatidylserine (dihexadec-9-enoyl, n-C16:1) -> Phosphatidylethanolamine (dihexadec-9enoyl, n-C16:1) + CO2  (cytosol)
   Genes: G_PA14_65500

39. Phosphatidate phosphatase (n-C16:1)
   H2O + 1,2-dihexadec-9-enoyl-sn-glycerol 3-phosphate -> Phosphate + 1,2-Diacyl-sn-glycerol (dihexadec-9-enoyl, n-C16:1)  (cytosol)

40. Diacylglycerol kinase (n-C16:1), EC 2.7.1.107
   ATP + 1,2-Diacyl-sn-glycerol (dihexadec-9-enoyl, n-C16:1) -> ADP + H+ + 1,2-dihexadec-9-enoyl-sn-glycerol 3-phosphate  (cytosol)
   Genes: G_PA14_17675

41. Acyl-(acyl carrier protein):phosphate acyltransferase (C18:0), EC 2.3.1.15
   Phosphate + H+ + Octadecanoyl-ACP (n-C18:0ACP) -> Acyl carrier protein + Octadecanoyl-phosphate (n-C18:0)  (cytosol)
   Genes: G_PA14_25670 and G_PA14_25640

42. Acyl-phosphate:glycerol-3-phosphate acyltransferase (C18:0), EC 2.3.1.15
   Octadecanoyl-phosphate (n-C18:0) + Glycerol 3-phosphate -> Phosphate + H+ + 1-octadecanoyl-sn-glycerol 3-phosphate  (cytosol)
   Genes: G_PA14_07580

43. 1-octadecanoyl-sn-glycerol 3-phosphate O-acyltransferase (n-C18:0), EC 2.3.1.51
   Octadecanoyl-ACP (n-C18:0ACP) + 1-octadecanoyl-sn-glycerol 3-phosphate -> Acyl carrier protein + 1,2-dioctadecanoyl-sn-glycerol 3-phosphate  (cytosol)
   Genes: G_PA14_00060 or G_PA14_56570

44. CDP-diacylglycerol synthetase (n-C18:0), EC 2.7.7.41
   H+ + CTP + 1,2-dioctadecanoyl-sn-glycerol 3-phosphate -> Diphosphate + CDP-1,2-dioctadecanoylglycerol  (cytosol)
   Genes: G_PA14_17120

45. Phosphatidylglycerol synthase (n-C18:0), EC 2.7.8.5
   Glycerol 3-phosphate + CDP-1,2-dioctadecanoylglycerol -> H+ + CMP + Phosphatidylglycerophosphate (dioctadecanoyl, n-C18:0)  (cytosol)
   Genes: G_PA14_30670

46. Phosphatidylglycerol phosphate phosphatase (n-C18:0), EC 3.1.3.27
   H2O + Phosphatidylglycerophosphate (dioctadecanoyl, n-C18:0) -> Phosphate + Phosphatidylglycerol (dioctadecanoyl, n-C18:0)  (cytosol)
   Genes: G_PA14_11470

47. Phosphatidylserine syntase (n-C18:0), EC 2.7.8.8
   L-Serine + CDP-1,2-dioctadecanoylglycerol -> H+ + CMP + Phosphatidylserine (dioctadecanoyl, n-C18:0)  (cytosol)
   Genes: G_PA14_62120

48. Phosphatidylserine decarboxylase (n-C18:0), EC 4.1.1.65
   H+ + Phosphatidylserine (dioctadecanoyl, n-C18:0) -> Phosphatidylethanolamine (dioctadecanoyl, n-C18:0) + CO2  (cytosol)
   Genes: G_PA14_65500

49. Acyl-(acyl carrier protein):phosphate acyltransferase (C18:1), EC 2.3.1.15
   Phosphate + H+ + Cis-octadec-11-enoyl-[acyl-carrier protein] (n-C18:1) -> Acyl carrier protein + Octadecanoyl-phosphate (n-C18:1)  (cytosol)
   Genes: G_PA14_25670 and G_PA14_25640

50. Acyl-phosphate:glycerol-3-phosphate acyltransferase (C18:1), EC 2.3.1.15
   Octadecanoyl-phosphate (n-C18:1) + Glycerol 3-phosphate -> Phosphate + H+ + 1-octadec-11-enoyl-sn-glycerol 3-phosphate  (cytosol)
   Genes: G_PA14_07580

51. 1-octadec-7-enoyl-sn-glycerol 3-phosphate O-acyltransferase (n-C18:1), EC 2.3.1.51
   Cis-octadec-11-enoyl-[acyl-carrier protein] (n-C18:1) + 1-octadec-11-enoyl-sn-glycerol 3-phosphate -> Acyl carrier protein + 1,2-dioctadec-11-enoyl-sn-glycerol 3-phosphate  (cytosol)
   Genes: G_PA14_00060 or G_PA14_56570

52. CDP-diacylglycerol synthetase (n-C18:1), EC 2.7.7.41
   H+ + CTP + 1,2-dioctadec-11-enoyl-sn-glycerol 3-phosphate -> Diphosphate + CDP-1,2-dioctadec-11-enoylglycerol  (cytosol)
   Genes: G_PA14_17120

53. Phosphatidylglycerol synthase (n-C18:1), EC 2.7.8.5
   Glycerol 3-phosphate + CDP-1,2-dioctadec-11-enoylglycerol -> H+ + CMP + Phosphatidylglycerophosphate (dioctadec-11-enoyl, n-C18:1)  (cytosol)
   Genes: G_PA14_30670

54. Phosphatidylglycerol phosphate phosphatase (n-C18:1), EC 3.1.3.27
   H2O + Phosphatidylglycerophosphate (dioctadec-11-enoyl, n-C18:1) -> Phosphate + Phosphatidylglycerol (dioctadec-11-enoyl, n-C18:1)  (cytosol)
   Genes: G_PA14_11470

55. Phosphatidylserine syntase (n-C18:1), EC 2.7.8.8
   L-Serine + CDP-1,2-dioctadec-11-enoylglycerol -> H+ + CMP + Phosphatidylserine (dioctadec-11-enoyl, n-C18:1)  (cytosol)
   Genes: G_PA14_62120

56. Phosphatidylserine decarboxylase (n-C18:1), EC 4.1.1.65
   H+ + Phosphatidylserine (dioctadec-11-enoyl, n-C18:1) -> Phosphatidylethanolamine (dioctadec-11-enoyl, n-C18:1) + CO2  (cytosol)
   Genes: G_PA14_65500

57. Phosphatidate phosphatase (n-C18:1)
   H2O + 1,2-dioctadec-11-enoyl-sn-glycerol 3-phosphate -> Phosphate + 1,2-Diacyl-sn-glycerol (dioctadec-11-enoyl, n-C18:1)  (cytosol)

58. Diacylglycerol kinase (n-C18:1), EC 2.7.1.107
   ATP + 1,2-Diacyl-sn-glycerol (dioctadec-11-enoyl, n-C18:1) -> ADP + H+ + 1,2-dioctadec-11-enoyl-sn-glycerol 3-phosphate  (cytosol)
   Genes: G_PA14_17675

59. Diacylglycerol kinase (n-C12:0), EC 2.7.1.107
   ATP + 1,2-Diacyl-sn-glycerol (didodecanoyl, n-C12:0) -> ADP + H+ + 1,2-didodecanoyl-sn-glycerol 3-phosphate  (cytosol)
   Genes: G_PA14_17675

60. Diacylglycerol kinase (n-C14:0), EC 2.7.1.107
   ATP + 1,2-Diacyl-sn-glycerol (ditetradecanoyl, n-C14:0) -> ADP + H+ + 1,2-ditetradecanoyl-sn-glycerol 3-phosphate  (cytosol)
   Genes: G_PA14_17675

61. Diacylglycerol kinase (n-C14:1), EC 2.7.1.107
   ATP + 1,2-Diacyl-sn-glycerol (ditetradec-7-enoyl, n-C14:1) -> ADP + H+ + 1,2-ditetradec-7-enoyl-sn-glycerol 3-phosphate  (cytosol)
   Genes: G_PA14_17675

62. Diacylglycerol kinase (n-C16:0), EC 2.7.1.107
   ATP + 1,2-Diacyl-sn-glycerol (dihexadecanoyl, n-C16:0) -> ADP + H+ + 1,2-dihexadecanoyl-sn-glycerol 3-phosphate  (cytosol)
   Genes: G_PA14_17675

63. Diacylglycerol kinase (n-C18:0), EC 2.7.1.107
   ATP + 1,2-Diacyl-sn-glycerol (dioctadecanoyl, n-C18:0) -> ADP + H+ + 1,2-dioctadecanoyl-sn-glycerol 3-phosphate  (cytosol)
   Genes: G_PA14_17675

64. Glycerophosphodiester phosphodiesterase (Glycerophosphocholine), EC 3.1.4.2, 3.1.4.46
   H2O + Sn-Glycero-3-phosphocholine -> H+ + Glycerol 3-phosphate + Choline  (cytosol)
   Genes: G_PA14_25400

65. Glycerol-3-phosphate acyltransferase (C12:0), EC 2.3.1.15
   Dodecanoyl-ACP (n-C12:0ACP) + Glycerol 3-phosphate -> Acyl carrier protein + 1-dodecanoyl-sn-glycerol 3-phosphate  (cytosol)
   Genes: G_PA14_16860

66. Glycerol-3-phosphate acyltransferase (C14:0), EC 2.3.1.15
   Myristoyl-ACP (n-C14:0ACP) + Glycerol 3-phosphate -> Acyl carrier protein + 1-tetradecanoyl-sn-glycerol 3-phosphate  (cytosol)
   Genes: G_PA14_16860

67. Glycerol-3-phosphate acyltransferase (C14:1), EC 2.3.1.15
   Cis-tetradec-7-enoyl-[acyl-carrier protein] (n-C14:1) + Glycerol 3-phosphate -> Acyl carrier protein + 1-tetradec-7-enoyl-sn-glycerol 3-phosphate  (cytosol)
   Genes: G_PA14_16860

68. Glycerol-3-phosphate acyltransferase (C16:0), EC 2.3.1.15
   Palmitoyl-ACP (n-C16:0ACP) + Glycerol 3-phosphate -> Acyl carrier protein + 1-hexadecanoyl-sn-glycerol 3-phosphate  (cytosol)
   Genes: G_PA14_16860

69. Glycerol-3-phosphate acyltransferase (C16:1), EC 2.3.1.15
   Cis-hexadec-9-enoyl-[acyl-carrier protein] (n-C16:1) + Glycerol 3-phosphate -> Acyl carrier protein + 1-hexadec-9-enoyl-sn-glycerol 3-phosphate  (cytosol)
   Genes: G_PA14_16860

70. Glycerol-3-phosphate acyltransferase (C18:0), EC 2.3.1.15
   Octadecanoyl-ACP (n-C18:0ACP) + Glycerol 3-phosphate -> Acyl carrier protein + 1-octadecanoyl-sn-glycerol 3-phosphate  (cytosol)
   Genes: G_PA14_16860

71. Glycerol-3-phosphate acyltransferase (C18:1), EC 2.3.1.15
   Cis-octadec-11-enoyl-[acyl-carrier protein] (n-C18:1) + Glycerol 3-phosphate -> Acyl carrier protein + 1-octadec-11-enoyl-sn-glycerol 3-phosphate  (cytosol)
   Genes: G_PA14_16860

72. Glycerophosphodiester phosphodiesterase (Glycerophosphoserine), EC 3.1.4.46
   H2O + Glycerophosphoserine -> H+ + L-Serine + Glycerol 3-phosphate  (cytosol)
   Genes: G_PA14_25400

73. Glycerophosphodiester phosphodiesterase (Glycerophosphoglycerol), EC 3.1.4.46
   H2O + Glycerophosphoglycerol -> H+ + Glycerol + Glycerol 3-phosphate  (cytosol)
   Genes: G_PA14_25400

74. Glycerophosphodiester phosphodiesterase (Glycerophosphoinositol), EC 3.1.4.44, 3.1.4.46
   H2O + Sn-Glycero-3-phospho-1-inositol -> H+ + Myo-Inositol + Glycerol 3-phosphate  (cytosol)
   Genes: G_PA14_25400

75. Lysophospholipase L1 (2-acylglycerophosphotidate, n-C12:0) (periplasm), EC 3.1.1.5, 3.1.2.-
   H2O + 1-dodecanoyl-sn-glycerol 3-phosphate -> H+ + Dodecanoate (n-C12:0) + Glycerol 3-phosphate  (periplasm)
   Genes: G_PA14_27160

76. Lysophospholipase L1 (2-acylglycerophosphotidate, n-C14:0) (periplasm), EC 3.1.1.5, 3.1.2.-
   H2O + 1-tetradecanoyl-sn-glycerol 3-phosphate -> H+ + Tetradecanoate (n-C14:0) + Glycerol 3-phosphate  (periplasm)
   Genes: G_PA14_27160

77. Lysophospholipase L1 (2-acylglycerophosphotidate, n-C14:1) (periplasm), EC 3.1.1.5, 3.1.2.-
   H2O + 1-tetradec-7-enoyl-sn-glycerol 3-phosphate -> H+ + Tetradecenoate (n-C14:1) + Glycerol 3-phosphate  (periplasm)
   Genes: G_PA14_27160

78. Lysophospholipase L1 (2-acylglycerophosphotidate, n-C16:0) (periplasm), EC 3.1.1.5, 3.1.2.-
   H2O + 1-hexadecanoyl-sn-glycerol 3-phosphate -> H+ + Hexadecanoate (n-C16:0) + Glycerol 3-phosphate  (periplasm)
   Genes: G_PA14_27160

79. Lysophospholipase L1 (2-acylglycerophosphotidate, n-C16:1) (periplasm), EC 3.1.1.5, 3.1.2.-
   H2O + 1-hexadec-9-enoyl-sn-glycerol 3-phosphate -> H+ + Hexadecenoate (n-C16:1) + Glycerol 3-phosphate  (periplasm)
   Genes: G_PA14_27160

80. Lysophospholipase L1 (2-acylglycerophosphotidate, n-C18:0) (periplasm), EC 3.1.1.5, 3.1.2.-
   H2O + 1-octadecanoyl-sn-glycerol 3-phosphate -> H+ + Octadecanoate (n-C18:0) + Glycerol 3-phosphate  (periplasm)
   Genes: G_PA14_27160

81. Lysophospholipase L1 (2-acylglycerophosphotidate, n-C18:1) (periplasm), EC 3.1.1.5, 3.1.2.-
   H2O + 1-octadec-11-enoyl-sn-glycerol 3-phosphate -> H+ + Octadecenoate (n-C18:1) + Glycerol 3-phosphate  (periplasm)
   Genes: G_PA14_27160

82. Lysophospholipase L1 (2-acylglycerophosphoglycerol, n-C12:0) (periplasm), EC 3.1.1.5, 3.1.2.-
   H2O + 1-Acyl-sn-glycero-3-phosphoglycerol (n-C12:0) -> H+ + Dodecanoate (n-C12:0) + Glycerophosphoglycerol  (periplasm)
   Genes: G_PA14_27160

83. Lysophospholipase L2 (2-acylglycerophosphoethanolamine, n-C16:0), EC 3.1.1.5
   H2O + 2-Acyl-sn-glycero-3-phosphoethanolamine (n-C16:0) -> H+ + Hexadecanoate (n-C16:0) + Sn-Glycero-3-phosphoethanolamine  (cytosol)
   Genes: G_PA14_21320

84. Glycerophosphodiester phosphodiesterase (Glycerophosphoethanolamine), EC 3.1.4.2, 3.1.4.46
   H2O + Sn-Glycero-3-phosphoethanolamine -> H+ + Glycerol 3-phosphate + Ethanolamine  (cytosol)
   Genes: G_PA14_25400

85. Lysophospholipase L2 (2-acylglycerophosphoethanolamine, n-C18:0), EC 3.1.1.5
   H2O + 2-Acyl-sn-glycero-3-phosphoethanolamine (n-C18:0) -> H+ + Octadecanoate (n-C18:0) + Sn-Glycero-3-phosphoethanolamine  (cytosol)
   Genes: G_PA14_21320

86. Phosphatidylglycerol phosphate phosphatase (periplasm, n-C14:0), EC 3.1.3.27
   H2O + Phosphatidylglycerophosphate (didodecanoyl, n-C12:0) -> Phosphate + Phosphatidylglycerol (didodecanoyl, n-C12:0)  (periplasm)
   Genes: G_PA14_11470

87. Cardiolipin synthase (periplasmic, n-C12:0), EC 2.7.8.-
   2 Phosphatidylglycerol (didodecanoyl, n-C12:0) <-> Cardiolipin (tetradodecanoyl, n-C12:0) + Glycerol  (periplasm)
   Genes: G_PA14_71220 or G_PA14_36690 or G_PA14_70110

88. Cardiolipin hydrolase (periplasm, n-C12:0)
   H2O + Cardiolipin (tetradodecanoyl, n-C12:0) -> H+ + 1,2-didodecanoyl-sn-glycerol 3-phosphate + Phosphatidylglycerol (didodecanoyl, n-C12:0)  (periplasm)

89. Cardiolipin synthase (periplasmic, n-C14:0), EC 2.7.8.-
   2 Phosphatidylglycerol (ditetradecanoyl, n-C14:0) <-> Cardiolipin (tetratetradecanoyl, n-C14:0) + Glycerol  (periplasm)
   Genes: G_PA14_71220 or G_PA14_36690 or G_PA14_70110

90. Cardiolipin hydrolase (periplasm, n-C14:0)
   H2O + Cardiolipin (tetratetradecanoyl, n-C14:0) -> H+ + 1,2-ditetradecanoyl-sn-glycerol 3-phosphate + Phosphatidylglycerol (ditetradecanoyl, n-C14:0)  (periplasm)

91. Cardiolipin synthase (periplasmic, n-C14:1), EC 2.7.8.-
   2 Phosphatidylglycerol (ditetradec-7-enoyl, n-C14:1) <-> Cardiolipin (tetratetradec-7-enoyl, n-C14:1) + Glycerol  (periplasm)
   Genes: G_PA14_71220 or G_PA14_36690 or G_PA14_70110

92. Cardiolipin hydrolase (periplasm, n-C14:1)
   H2O + Cardiolipin (tetratetradec-7-enoyl, n-C14:1) -> H+ + 1,2-ditetradec-7-enoyl-sn-glycerol 3-phosphate + Phosphatidylglycerol (ditetradec-7-enoyl, n-C14:1)  (periplasm)

93. Cardiolipin synthase (periplasmic, n-C16:0), EC 2.7.8.-
   2 Phosphatidylglycerol (dihexadecanoyl, n-C16:0) <-> Cardiolipin (tetrahexadecanoyl, n-C16:0) + Glycerol  (periplasm)
   Genes: G_PA14_71220 or G_PA14_36690 or G_PA14_70110

94. Cardiolipin hydrolase (periplasm, n-C16:0)
   H2O + Cardiolipin (tetrahexadecanoyl, n-C16:0) -> H+ + Phosphatidylglycerol (dihexadecanoyl, n-C16:0) + 1,2-dihexadecanoyl-sn-glycerol 3-phosphate  (periplasm)

95. Phospholipase A2 (phosphatidylglycerol, n-C16:0) (periplasm)
   H2O + Phosphatidylglycerol (dihexadecanoyl, n-C16:0) -> H+ + Hexadecanoate (n-C16:0) + 1-Acyl-sn-glycero-3-phosphoglycerol (n-C16:0)  (periplasm)

96. Lysophospholipase L1 (2-acylglycerophosphoglycerol, n-C16:0) (periplasm), EC 3.1.1.5, 3.1.2.-
   H2O + 1-Acyl-sn-glycero-3-phosphoglycerol (n-C16:0) -> H+ + Hexadecanoate (n-C16:0) + Glycerophosphoglycerol  (periplasm)
   Genes: G_PA14_27160

97. Cardiolipin synthase (periplasmic, n-C16:1), EC 2.7.8.-
   2 Phosphatidylglycerol (dihexadec-9-enoyl, n-C16:1) <-> Cardiolipin (tetrahexadec-9-enoyl, n-C16:1) + Glycerol  (periplasm)
   Genes: G_PA14_71220 or G_PA14_36690 or G_PA14_70110

98. Cardiolipin hydrolase (periplasm, n-C16:1)
   H2O + Cardiolipin (tetrahexadec-9-enoyl, n-C16:1) -> H+ + 1,2-dihexadec-9-enoyl-sn-glycerol 3-phosphate + Phosphatidylglycerol (dihexadec-9-enoyl, n-C16:1)  (periplasm)

99. Cardiolipin synthase (periplasmic, n-C18:0), EC 2.7.8.-
   2 Phosphatidylglycerol (dioctadecanoyl, n-C18:0) <-> Cardiolipin (tetraoctadecanoyl, n-C18:0) + Glycerol  (periplasm)
   Genes: G_PA14_71220 or G_PA14_36690 or G_PA14_70110

100. Cardiolipin hydrolase (periplasm, n-C18:0)
   H2O + Cardiolipin (tetraoctadecanoyl, n-C18:0) -> H+ + 1,2-dioctadecanoyl-sn-glycerol 3-phosphate + Phosphatidylglycerol (dioctadecanoyl, n-C18:0)  (periplasm)

101. Cardiolipin synthase (periplasmic, n-C18:1), EC 2.7.8.-
   2 Phosphatidylglycerol (dioctadec-11-enoyl, n-C18:1) <-> Cardiolipin (tetraoctadec-11-enoyl, n-C18:1) + Glycerol  (periplasm)
   Genes: G_PA14_71220 or G_PA14_36690 or G_PA14_70110

102. Cardiolipin hydrolase (periplasm, n-C18:1)
   H2O + Cardiolipin (tetraoctadec-11-enoyl, n-C18:1) -> H+ + 1,2-dioctadec-11-enoyl-sn-glycerol 3-phosphate + Phosphatidylglycerol (dioctadec-11-enoyl, n-C18:1)  (periplasm)

103. Phosphatidylglycerol phosphate phosphatase (periplasm, n-C14:0), EC 3.1.3.27
   H2O + Phosphatidylglycerophosphate (ditetradecanoyl, n-C14:0) -> Phosphate + Phosphatidylglycerol (ditetradecanoyl, n-C14:0)  (periplasm)
   Genes: G_PA14_11470

104. Phosphatidylglycerol phosphate phosphatase (periplasm, n-C14:1), EC 3.1.3.27
   H2O + Phosphatidylglycerophosphate (ditetradec-7-enoyl, n-C14:1) -> Phosphate + Phosphatidylglycerol (ditetradec-7-enoyl, n-C14:1)  (periplasm)
   Genes: G_PA14_11470

105. Phosphatidylglycerol phosphate phosphatase (periplasm, n-C16:0), EC 3.1.3.27
   H2O + Phosphatidylglycerophosphate (dihexadecanoyl, n-C16:0) -> Phosphate + Phosphatidylglycerol (dihexadecanoyl, n-C16:0)  (periplasm)
   Genes: G_PA14_11470

106. Phosphatidylglycerol phosphate phosphatase (periplasm, n-C16:1), EC 3.1.3.27
   H2O + Phosphatidylglycerophosphate (dihexadec-9-enoyl, n-C16:1) -> Phosphate + Phosphatidylglycerol (dihexadec-9-enoyl, n-C16:1)  (periplasm)
   Genes: G_PA14_11470

107. Phosphatidylglycerol phosphate phosphatase (periplasm, n-C18:0), EC 3.1.3.27
   H2O + Phosphatidylglycerophosphate (dioctadecanoyl, n-C18:0) -> Phosphate + Phosphatidylglycerol (dioctadecanoyl, n-C18:0)  (periplasm)
   Genes: G_PA14_11470

108. Phosphatidylglycerol phosphate phosphatase (periplasm, n-C18:1), EC 3.1.3.27
   H2O + Phosphatidylglycerophosphate (dioctadec-11-enoyl, n-C18:1) -> Phosphate + Phosphatidylglycerol (dioctadec-11-enoyl, n-C18:1)  (periplasm)
   Genes: G_PA14_11470

109. Phospholipase A2 (phosphatidylethanolamine, n-C16:0) (periplasm)
   H2O + Phosphatidylethanolamine (dihexadecanoyl, n-C16:0) -> H+ + Hexadecanoate (n-C16:0) + 1-Acyl-sn-glycero-3-phosphoethanolamine (n-C16:0)  (periplasm)

110. Lysophospholipase L1 (2-acylglycerophosphoethanolamine, n-C16:0) (periplasm), EC 3.1.1.5, 3.1.2.-
   H2O + 1-Acyl-sn-glycero-3-phosphoethanolamine (n-C16:0) -> H+ + Hexadecanoate (n-C16:0) + Sn-Glycero-3-phosphoethanolamine  (periplasm)
   Genes: G_PA14_27160

111. Phospholipase A2 (phosphatidylethanolamine, n-C18:0) (periplasm)
   H2O + Phosphatidylethanolamine (dioctadecanoyl, n-C18:0) -> H+ + Octadecanoate (n-C18:0) + 1-Acyl-sn-glycero-3-phosphoethanolamine (n-C18:0)  (periplasm)

112. Lysophospholipase L1 (2-acylglycerophosphoethanolamine, n-C18:0) (periplasm), EC 3.1.1.5, 3.1.2.-
   H2O + 1-Acyl-sn-glycero-3-phosphoethanolamine (n-C18:0) -> H+ + Octadecanoate (n-C18:0) + Sn-Glycero-3-phosphoethanolamine  (periplasm)
   Genes: G_PA14_27160

113. sn-Glycerol-3-phosphate:NAD+ 2-oxidoreductase, EC 1.1.1.94
   H+ + Nicotinamide adenine dinucleotide - reduced + Dihydroxyacetone phosphate -> Nicotinamide adenine dinucleotide + Glycerol 3-phosphate  (cytosol)
   Genes: G_PA14_43640

114. Phospholipase A2 (phosphatidylethanolamine, n-C12:0) (periplasm)
   H2O + Phosphatidylethanolamine (didodecanoyl, n-C12:0) -> H+ + Dodecanoate (n-C12:0) + 1-Acyl-sn-glycero-3-phosphoethanolamine (n-C12:0)  (periplasm)

115. Lysophospholipase L1 (2-acylglycerophosphoethanolamine, n-C12:0) (periplasm), EC 3.1.1.5, 3.1.2.-
   H2O + 1-Acyl-sn-glycero-3-phosphoethanolamine (n-C12:0) -> H+ + Dodecanoate (n-C12:0) + Sn-Glycero-3-phosphoethanolamine  (periplasm)
   Genes: G_PA14_27160

116. Phospholipase A2 (phosphatidylethanolamine, n-C16:1) (periplasm)
   H2O + Phosphatidylethanolamine (dihexadec-9enoyl, n-C16:1) -> H+ + Hexadecenoate (n-C16:1) + 1-Acyl-sn-glycero-3-phosphoethanolamine (n-C16:1)  (periplasm)

117. Lysophospholipase L1 (2-acylglycerophosphoethanolamine, n-C16:1) (periplasm), EC 3.1.1.5, 3.1.2.-
   H2O + 1-Acyl-sn-glycero-3-phosphoethanolamine (n-C16:1) -> H+ + Hexadecenoate (n-C16:1) + Sn-Glycero-3-phosphoethanolamine  (periplasm)
   Genes: G_PA14_27160

Genes: G_PA14_25670, G_PA14_25640, G_PA14_00060, G_PA14_56570, G_PA14_07580, G_PA14_71220, G_PA14_36690, G_PA14_70110, G_PA14_17675, G_PA14_17120, G_PA14_16860, G_PA14_25400, G_PA14_27160, G_PA14_21320, G_PA14_11470, G_PA14_30670, G_PA14_65500, G_PA14_62120, G_PA14_43640